iCY1106_github_orig (zoey-rw/soil_microbe_GEMs): Carbohydrate Metabolism:Butanoate metabolism
Organism: an organism or community that the file does not name
10 reactions and 14 genes.

- 2-oxoglutarate + 4-aminobutanoate ⇌ l-glutamate + succinate semialdehyde in the mitochondrion. 4-Aminobutyrate transaminase (EC 2.6.1.19), encoded by MA-334-90.
- NADP+ + H2O + succinate semialdehyde → NADPH + succinate + 2 H+ in the mitochondrion. succinate-semialdehyde dehydrogenase (EC 1.2.1.16), encoded by MA-189-331.
- succinyl coenzyme a + acetoacetate ⇌ succinate + acetoacetyl coenzyme a in the mitochondrion. 3-oxoacid CoA-transferase (EC 2.8.3.5), encoded by MA-112-173.
- acetyl coenzyme a + H2O + acetoacetyl coenzyme a → CoA + H+ + (s)-3-hydroxy-3-methylglutaryl-coa in the mitochondrion. hydroxymethylglutaryl-CoA synthase (EC 2.3.3.10), encoded by MA-303-30.
- (s)-3-hydroxy-3-methylglutaryl-coa ⇌ acetyl coenzyme a + acetoacetate in the mitochondrion. Hydroxymethylglutaryl-CoA lyase (EC 4.1.3.4), encoded by MA-334-136.
- H+ + l-glutamate → CO2 + 4-aminobutanoate in the cytoplasm. Glutamate decarboxylase (EC 4.1.1.15), encoded by (MA-162-57) or (MA-055-308).
- adenosine 5'-triphosphate + CoA + acetoacetate → adenosine 5'-monophosphate + diphosphate + acetoacetyl coenzyme a in the cytoplasm. Acetoacetyl-CoA synthase (EC 6.2.1.16), encoded by MA-268-193.
- H2O + acetyl coenzyme a + acetoacetyl coenzyme a → H+ + CoA + (s)-3-hydroxy-3-methylglutaryl-coa in the cytoplasm. hydroxymethylglutaryl-CoA synthase (EC 2.3.3.10), encoded by (MA-111-10) or (MA-303-30).
- 2 pyruvate + H+ → CO2 + 2-acetolactate in the mitochondrion. Acetolactate synthase (EC 2.2.1.6), encoded by MA-120-147 and MA-120-150 and MA-182-73.
- H2O + but-2-enoyl-coa → 3-hydroxybutanoyl-CoA in the mitochondrion. enoyl-CoA hydratase (EC 4.2.1.17), encoded by (MA-326-201) or (MA-139-12).